One subsystem of Shewanella_putrefaciens_CN-32_SEED_model (yw595/SEED), a genome-scale metabolic model of Shewanella putrefaciens: 6 reactions and 5 genes.

- Phosphate + H+ + Deoxyguanosine <=> Guanine + deoxyribose-1-phosphate in the cytosol. Deoxyguanosine:orthophosphate ribosyltransferase (EC 2.4.2.4), encoded by (peg.1728) or (peg.2958).
- Phosphate + H+ + Deoxyadenosine <=> Adenine + deoxyribose-1-phosphate in the cytosol. Deoxyadenosine:orthophosphate ribosyltransferase (EC 2.4.2.4), encoded by (peg.1728) or (peg.2958).
- deoxyribose-1-phosphate <=> deoxyribose-5-phosphate in the cytosol. 2-Deoxy-D-ribose 1-phosphate 1,5-phosphomutase (EC 5.4.2.7), encoded by peg.2959.
- deoxyribose-5-phosphate <=> Acetaldehyde + Glyceraldehyde3-phosphate in the cytosol. 2-Deoxy-D-ribose-5-phosphate acetaldehyde-lyase (EC 4.1.2.4), encoded by peg.2961.
- ADP + deoxyribose-5-phosphate <=> ATP + Thyminose in the cytosol. Deoxyribokinase (EC 2.7.1.15), encoded by peg.3343.
- Ribose 1-phosphate <=> ribose-5-phosphate in the cytosol. D-Ribose 1,5-phosphomutase (EC 5.4.2.7), encoded by peg.2959.

Genes: peg.1728, peg.2958, peg.2959, peg.2961, peg.3343

Subsystem: Deoxyribose and Deoxynucleoside Catabolism